Thiamine metabolism in Salinispora tropica CNB-440
Subsystem of KBase model GCF_000016425.1, a genome-scale metabolic model of Salinispora tropica CNB-440. It holds 6 reactions and 5 genes.
The model file names no subsystems; reactions are grouped by the subsystem or pathway that their identifiers have in BiGG, VMH, KEGG or MetaCyc, so a group may be only a fragment of its pathway.

1. ATP:4-amino-5-hydroxymethyl-2-methylpyrimidine 5-phosphotransferase (rxn02484_c0), EC 2.7.1.49
   ATP + Toxopyrimidine <-> ADP + H+ + 4-Amino-5-phosphomethyl-2-methylpyrimidine  (cytosol)
   Genes: thiD
   KEGG R03471

2. ATP:4-amino-2-methyl-5-phosphomethylpyrimidine phosphotransferase (rxn03108_c0), EC 2.7.4.7
   ATP + H+ + 4-Amino-5-phosphomethyl-2-methylpyrimidine <-> ADP + 4-Amino-2-methyl-5-diphosphomethylpyrimidine  (cytosol)
   Genes: thiD
   KEGG R04509

3. 2-methyl-4-amino-5-hydroxymethylpyrimidine-diphosphate:4-methyl-5-(2-phosphoethyl)-thiazole 2-methyl-4-aminopyridine-5-methenyltransferase (rxn02305_c0), EC 2.5.1.3
   4-Methyl-5--2-phosphoethyl-thiazole + 4-Amino-2-methyl-5-diphosphomethylpyrimidine <-> PPi + Thiamine phosphate  (cytosol)
   Genes: STROP_RS19565
   KEGG R03223

4. ATP:thiamin-phosphate phosphotransferase (rxn00438_c0), EC 2.7.4.16
   ATP + H+ + Thiamine phosphate <-> ADP + TPP  (cytosol)
   Genes: STROP_RS06435
   KEGG R00617

5. glycine oxidase (rxn07295_c0), EC 1.4.3.19
   Glycine -> 3 H+ + Iminoglycine  (cytosol)
   Genes: thiO
   KEGG R07463

6. 1-Deoxy-D-xylulose-5-phosphate pyruvate-lyase (carboxylating) (rxn03909_c0), EC 2.2.1.7
   Pyruvate + H+ + Glyceraldehyde3-phosphate -> CO2 + 1-deoxy-D-xylulose5-phosphate  (cytosol)
   Genes: dxs
   KEGG R05636

Genes: STROP_RS19565, thiD, thiO, dxs, STROP_RS06435